A KEGG organism pathway
Organism: Escherichia coli O83:H1 NRG 857C (AIEC) (Prokaryotes > Bacteria > Enterobacteria > Escherichia)
Derived from the reference map by orthology, which does not show that the pathway is active here.

Genes
- lacZ (NRG857_01665): beta-D-galactosidase [K01190; EC 3.2.1.23]
- ebgA (NRG857_15315): cryptic beta-D-galactosidase subunit alpha [K12111; EC 3.2.1.23]
- ebgC (NRG857_15320): cryptic beta-D-galactosidase subunit beta [K12112]

Name of this pathway: Other glycan degradation - Escherichia coli O83:H1 NRG 857C (AIEC)
KEGG pathway eln00511
Class: Metabolism > Glycan biosynthesis and metabolism
